One subsystem of 2702.172 (emmamglass/bacterialvaginosis_interactions), a genome-scale metabolic model of Gardnerella vaginalis: 3 reactions and 4 genes.
The model file names no subsystems; reactions are grouped by the subsystem or pathway that their identifiers have in BiGG, VMH, KEGG or MetaCyc, so a group may be only a fragment of its pathway.
Identifiers like hae:halTADL_3051 are KEGG genes, often of other species, which seem to stand in for this genome's matching genes.

1. Formyltetrahydrofolate Hydrolase, EC 3.5.1.10
   H2O + 10-Formyltetrahydrofolate <-> Formate + H+ + Tetrahydrofolate  (cytosol)
   Genes: hae:halTADL_3051

2. 1,2-Ethanediol:Nad+ Oxidoreductase, EC 1.1.1.77
   1,2-Ethanediol + NAD <-> NADH + H+ + Glycolaldehyde  (cytosol)
   Genes: gvh:HMPREF9231_0868

3. Phosphoglycolate Phosphatase, Glyoxysomal, EC 3.1.3.18
   2-Phosphoglycolate + H2O -> Phosphate + Glycolate  (cytosol)
   Genes: gvh:HMPREF9231_0751 or cgy:CGLY_10085

Subsystem: Glyoxylate and dicarboxylate metabolism